One subsystem of AGORA2 Enterococcus faecalis B2802, a genome-scale metabolic model of Enterococcus faecalis B2802, version 2.01: 6 reactions and 7 genes.

1. Ferroxidase, EC 1.16.3.1
   4 Fe2+ + 4 H+ + O2 → 4 Fe3+ + 2 H2O  (cytosol)
   Genes: SOM_RS06180 or SOM_RS18890

2. GTP diphosphokinase, EC 2.7.6.5
   ATP + GTP → AMP + Guanosine 3-diphosphate 5-triphosphate + H+  (cytosol)
   Genes: SOM_RS12820 or SOM_RS15735

3. 5-Nucleotidase (dTMP), EC 3.1.3.35, 3.1.3.5, 3.1.3.89
   H2O + NMN → phosphate + N-Ribosylnicotinamide  (cytosol)
   Genes: SOM_RS04375

4. pyrimidine phosphatase, EC 3.1.3.-
   5-Amino-6-(5-phosphoribitylamino)uracil + H2O → 4-(1-D-Ribitylamino)-5-aminouracil + phosphate  (cytosol)
   Genes: 1157390.3.1091.peg

5. Riboflavin Kinase, EC 2.7.1.26
   ATP + Riboflavin → ADP + FMN + H+  (cytosol)
   Genes: 1157390.3.1334_17_19.peg

6. FMN Adenylyltransferase, EC 2.7.7.2
   ATP + FMN + H+ → FAD + Diphosphate  (cytosol)
   Genes: 1157390.3.1334_17_19.peg

Genes: SOM_RS06180, SOM_RS18890, 1157390.3.1334_17_19.peg, SOM_RS12820, SOM_RS15735, SOM_RS04375, 1157390.3.1091.peg

Subsystem: Vitamin B2 metabolism